One subsystem of SRR9220580.asm1 (Gibbons-Lab/2021_microbiome_course_data), a genome-scale metabolic model of an organism or community that the file does not name: 3 reactions and 2 genes.
The model file names no subsystems; reactions are grouped by the subsystem or pathway that their identifiers have in BiGG, VMH, KEGG or MetaCyc, so a group may be only a fragment of its pathway.

1. 4 amino 5 hydroxymethyl 2 methylpyrimidine synthetase
   5-amino-1-(5-phospho-D-ribosyl)imidazole + 2 H+ -> 4-Amino-5-hydroxymethyl-2-methylpyrimidine + Glycolaldehyde + Phosphate  (cytosol)
   Genes: k141_784_14

2. Thiazole synthesis from xylulose
   L-Cysteine + 1-deoxy-D-xylulose + Oxidized ferredoxin + L-Tyrosine -> 4-Hydroxy-benzyl alcohol + 4-Methyl-5-(2-hydroxyethyl)-thiazole + CO2 + Reduced ferredoxin + H2O + 2 H+ + Ammonium + Pyruvate  (cytosol)
   Genes: k141_784_18

3. Thiaminase, EC 3.5.99.2
   H2O + Thiamin -> 4-Amino-5-hydroxymethyl-2-methylpyrimidine + 4-Methyl-5-(2-hydroxyethyl)-thiazole + H+  (cytosol)

Genes: k141_784_14, k141_784_18

Subsystem: Thiamine metabolism